Metabolic pathways - Helicobacter hepaticus (part 3 of 5)
KEGG pathway hhe01100
Organism: Helicobacter hepaticus (Prokaryotes > Bacteria > Campylobacterota > Helicobacter)
Genes are placed on KEGG's reference pathway by orthology. The organism may not use every step.

[Reductive pentose phosphate cycle (Calvin cycle) (module M00165, partly present)]
Step 11: Sedoheptulose 7-phosphate + D-Glyceraldehyde 3-phosphate <=> D-Ribose 5-phosphate + D-Xylulose 5-phosphate. Reaction R01641 (tktA), as in step 3 of module M00007.
Step 12: D-Ribose 5-phosphate <=> D-Ribulose 5-phosphate. Reaction R01056 (rpiB), as in step 5 of module M00007.
Step 13: From the product of step 11: D-Xylulose 5-phosphate <=> D-Ribulose 5-phosphate. Reaction R01529 (rpe), as in step 4 of module M00007.
Step 14: D-Ribulose 5-phosphate <=> D-Ribulose 1,5-bisphosphate. Reaction R01523. No gene is listed for this step.

[De novo purine biosynthesis, PRPP + glutamine => IMP (module M00048, partly present)]
Step 1: 5-Phospho-alpha-D-ribose 1-diphosphate + L-Glutamine <=> 5-Phosphoribosylamine. 5-Phosphoribosylamine + Diphosphate + L-Glutamate <=> L-Glutamine + 5-Phospho-alpha-D-ribose 1-diphosphate + H2O (R01072, EC 2.4.2.14). Catalysed by amidophosphoribosyltransferase: purF (HH_0488).
Step 2: 5-Phosphoribosylamine <=> 5'-Phosphoribosylglycinamide. ATP + 5-Phosphoribosylamine + Glycine <=> ADP + Orthophosphate + 5'-Phosphoribosylglycinamide (R04144, EC 6.3.4.13). Catalysed by phosphoribosylamine---glycine ligase: purD (HH_0598).
Step 3: 5'-Phosphoribosylglycinamide <=> 5'-Phosphoribosyl-N-formylglycinamide. 10-Formyltetrahydrofolate + 5'-Phosphoribosylglycinamide <=> Tetrahydrofolate + 5'-Phosphoribosyl-N-formylglycinamide (R04325, EC 2.1.2.2). Catalysed by phosphoribosylglycinamide formyltransferase 1: purN (HH_0470).
Step 4: 5'-Phosphoribosyl-N-formylglycinamide <=> 2-(Formamido)-N1-(5'-phosphoribosyl)acetamidine. ATP + 5'-Phosphoribosyl-N-formylglycinamide + L-Glutamine + H2O <=> ADP + Orthophosphate + 2-(Formamido)-N1-(5'-phosphoribosyl)acetamidine + L-Glutamate (R04463, EC 6.3.5.3). Catalysed by phosphoribosylformylglycinamidine synthase subunit PurS: purS (HH_1620); phosphoribosylformylglycinamidine synthase subunit PurQ / glutaminase: purQ (HH_1621); phosphoribosylformylglycinamidine synthase subunit PurL: purL (HH_1825).
Step 5: 2-(Formamido)-N1-(5'-phosphoribosyl)acetamidine <=> Aminoimidazole ribotide. ATP + 2-(Formamido)-N1-(5'-phosphoribosyl)acetamidine <=> ADP + Orthophosphate + Aminoimidazole ribotide (R04208, EC 6.3.3.1). Catalysed by phosphoribosylformylglycinamidine cyclo-ligase: purM (HH_1245).
Step 6: Aminoimidazole ribotide <=> 5-Carboxyamino-1-(5-phospho-D-ribosyl)imidazole. Reaction R07404. No gene is listed for this step.
Step 7: 5-Carboxyamino-1-(5-phospho-D-ribosyl)imidazole <=> 1-(5-Phospho-D-ribosyl)-5-amino-4-imidazolecarboxylate (R07405, EC 5.4.99.18). Catalysed by 5-(carboxyamino)imidazole ribonucleotide mutase: purE (HH_0528).
Step 8: 1-(5-Phospho-D-ribosyl)-5-amino-4-imidazolecarboxylate <=> 1-(5'-Phosphoribosyl)-5-amino-4-(N-succinocarboxamide)-imidazole. ATP + 1-(5-Phospho-D-ribosyl)-5-amino-4-imidazolecarboxylate + L-Aspartate <=> ADP + Orthophosphate + 1-(5'-Phosphoribosyl)-5-amino-4-(N-succinocarboxamide)-imidazole (R04591, EC 6.3.2.6). Catalysed by phosphoribosylaminoimidazole-succinocarboxamide synthase: purC (HH_1619).
Step 9: 1-(5'-Phosphoribosyl)-5-amino-4-(N-succinocarboxamide)-imidazole <=> 1-(5'-Phosphoribosyl)-5-amino-4-imidazolecarboxamide. 1-(5'-Phosphoribosyl)-5-amino-4-(N-succinocarboxamide)-imidazole <=> Fumarate + 1-(5'-Phosphoribosyl)-5-amino-4-imidazolecarboxamide (R04559, EC 4.3.2.2). Catalysed by adenylosuccinate lyase: purB.
Step 10: 1-(5'-Phosphoribosyl)-5-amino-4-imidazolecarboxamide <=> 1-(5'-Phosphoribosyl)-5-formamido-4-imidazolecarboxamide. 10-Formyltetrahydrofolate + 1-(5'-Phosphoribosyl)-5-amino-4-imidazolecarboxamide <=> Tetrahydrofolate + 1-(5'-Phosphoribosyl)-5-formamido-4-imidazolecarboxamide (R04560, EC 2.1.2.3). Catalysed by phosphoribosylaminoimidazolecarboxamide formyltransferase / IMP cyclohydrolase: purH (HH_0483).
Step 11: 1-(5'-Phosphoribosyl)-5-formamido-4-imidazolecarboxamide <=> IMP. IMP + H2O <=> 1-(5'-Phosphoribosyl)-5-formamido-4-imidazolecarboxamide (R01127, EC 3.5.4.10). Catalysed by phosphoribosylaminoimidazolecarboxamide formyltransferase / IMP cyclohydrolase: purH.

[Tetrahydrofolate biosynthesis, GTP => THF (module M00126, partly present)]
Step 1: GTP <=> Formamidopyrimidine nucleoside triphosphate. GTP + H2O <=> Formamidopyrimidine nucleoside triphosphate (R00428, EC 3.5.4.16). Catalysed by GTP cyclohydrolase IA: folE (HH_1712); GTP cyclohydrolase I: HH_0638.
Step 2: Formamidopyrimidine nucleoside triphosphate <=> 2,5-Diaminopyrimidine nucleoside triphosphate. Formamidopyrimidine nucleoside triphosphate + H2O <=> 2,5-Diaminopyrimidine nucleoside triphosphate + Formate (R05046, EC 3.5.4.16). Catalysed by GTP cyclohydrolase IA: folE; GTP cyclohydrolase I: HH_0638.
Step 3: 2,5-Diaminopyrimidine nucleoside triphosphate <=> 2,5-Diamino-6-(5'-triphosphoryl-3',4'-trihydroxy-2'-oxopentyl)-amino-4-oxopyrimidine (R05048, EC 3.5.4.16). Catalysed by GTP cyclohydrolase IA: folE; GTP cyclohydrolase I: HH_0638.
Step 4: 2,5-Diamino-6-(5'-triphosphoryl-3',4'-trihydroxy-2'-oxopentyl)-amino-4-oxopyrimidine <=> 7,8-Dihydroneopterin 3'-triphosphate. 7,8-Dihydroneopterin 3'-triphosphate + H2O <=> 2,5-Diamino-6-(5'-triphosphoryl-3',4'-trihydroxy-2'-oxopentyl)-amino-4-oxopyrimidine (R04639, EC 3.5.4.16). Catalysed by GTP cyclohydrolase IA: folE; GTP cyclohydrolase I: HH_0638.
Step 5: 7,8-Dihydroneopterin 3'-triphosphate <=> Dihydroneopterin phosphate. Reaction R04638. No gene is listed for this step.
Step 6: Dihydroneopterin phosphate <=> 7,8-Dihydroneopterin. Reaction R04621. No gene is listed for this step.
Step 7: 7,8-Dihydroneopterin <=> 6-(Hydroxymethyl)-7,8-dihydropterin. 7,8-Dihydroneopterin <=> Glycolaldehyde + 6-(Hydroxymethyl)-7,8-dihydropterin (R03504, EC 4.1.2.25). Catalysed by 7,8-dihydroneopterin aldolase/epimerase/oxygenase: HH_0924.
Step 8: 6-(Hydroxymethyl)-7,8-dihydropterin <=> 6-Hydroxymethyl-7,8-dihydropterin diphosphate. ATP + 6-(Hydroxymethyl)-7,8-dihydropterin <=> AMP + 6-Hydroxymethyl-7,8-dihydropterin diphosphate (R03503, EC 2.7.6.3). Catalysed by 2-amino-4-hydroxy-6-hydroxymethyldihydropteridine diphosphokinase: folK (HH_1142).
Step 9: From the product of step 7: 6-(Hydroxymethyl)-7,8-dihydropterin <=> Dihydropteroate. 6-(Hydroxymethyl)-7,8-dihydropterin + 4-Aminobenzoate <=> Dihydropteroate + H2O (R03066, EC 2.5.1.15). Catalysed by dihydropteroate synthase: folP (HH_0621).
Step 10: From the product of step 8: 6-Hydroxymethyl-7,8-dihydropterin diphosphate <=> Dihydropteroate. 6-Hydroxymethyl-7,8-dihydropterin diphosphate + 4-Aminobenzoate <=> Diphosphate + Dihydropteroate (R03067, EC 2.5.1.15). Catalysed by dihydropteroate synthase: folP.
Step 11: Dihydropteroate <=> Dihydrofolate. ATP + Dihydropteroate + L-Glutamate <=> ADP + Orthophosphate + Dihydrofolate (R02237, EC 6.3.2.12, 6.3.2.17). Catalysed by dihydrofolate synthase / folylpolyglutamate synthase: folC (HH_0462).
Step 12: Dihydrofolate <=> Tetrahydrofolate. Reaction R00936 or R00939. No gene is listed for this step.

[KDO2-lipid A biosynthesis, Raetz pathway, LpxL-LpxM type (module M00060, partly present)]
Step 1: UDP-N-acetyl-alpha-D-glucosamine <=> UDP-3-O-(3-hydroxytetradecanoyl)-N-acetylglucosamine. (3R)-3-Hydroxytetradecanoyl-[acyl-carrier protein] + UDP-N-acetyl-alpha-D-glucosamine <=> Acyl-carrier protein + UDP-3-O-(3-hydroxytetradecanoyl)-N-acetylglucosamine (R04567, EC 2.3.1.129). Catalysed by UDP-N-acetylglucosamine acyltransferase: lpxA (HH_1182).
Step 2: UDP-3-O-(3-hydroxytetradecanoyl)-N-acetylglucosamine <=> UDP-3-O-(3-hydroxytetradecanoyl)-D-glucosamine. UDP-3-O-(3-hydroxytetradecanoyl)-N-acetylglucosamine + H2O <=> UDP-3-O-(3-hydroxytetradecanoyl)-D-glucosamine + Acetate (R04587, EC 3.5.1.108). Catalysed by UDP-3-O-[3-hydroxymyristoyl] N-acetylglucosamine deacetylase: lpxC (HH_1015).
Step 3: UDP-3-O-(3-hydroxytetradecanoyl)-D-glucosamine <=> UDP-2,3-bis(3-hydroxytetradecanoyl)glucosamine. UDP-3-O-(3-hydroxytetradecanoyl)-D-glucosamine + (3R)-3-Hydroxytetradecanoyl-[acyl-carrier protein] <=> UDP-2,3-bis(3-hydroxytetradecanoyl)glucosamine + Acyl-carrier protein (R04550, EC 2.3.1.191). Catalysed by UDP-3-O-[3-hydroxymyristoyl] glucosamine N-acyltransferase: lpxD (HH_1099).
Step 4: UDP-2,3-bis(3-hydroxytetradecanoyl)glucosamine <=> Lipid X. UDP-2,3-bis(3-hydroxytetradecanoyl)glucosamine + H2O <=> UMP + Lipid X (R04549, EC 3.6.1.54). Catalysed by UDP-2,3-diacylglucosamine hydrolase: HH_0670.
Step 5: UDP-2,3-bis(3-hydroxytetradecanoyl)glucosamine + Lipid X <=> Lipid A disaccharide. UDP-2,3-bis(3-hydroxytetradecanoyl)glucosamine + Lipid X <=> UDP + Lipid A disaccharide (R04606, EC 2.4.1.182). Catalysed by lipid-A-disaccharide synthase: lpxB (HH_0810).
Step 6: Lipid A disaccharide <=> 2,3,2'3'-Tetrakis(3-hydroxytetradecanoyl)-D-glucosaminyl-1,6-beta-D-glucosamine 1,4'-bisphosphate. ATP + Lipid A disaccharide <=> ADP + 2,3,2'3'-Tetrakis(3-hydroxytetradecanoyl)-D-glucosaminyl-1,6-beta-D-glucosamine 1,4'-bisphosphate (R04657, EC 2.7.1.130). Catalysed by tetraacyldisaccharide 4'-kinase: lpxK (HH_1009).
Step 7: 2,3,2'3'-Tetrakis(3-hydroxytetradecanoyl)-D-glucosaminyl-1,6-beta-D-glucosamine 1,4'-bisphosphate <=> 3-Deoxy-D-manno-octulosonyl-lipid IV(A). 2,3,2'3'-Tetrakis(3-hydroxytetradecanoyl)-D-glucosaminyl-1,6-beta-D-glucosamine 1,4'-bisphosphate + CMP-3-deoxy-D-manno-octulosonate <=> 3-Deoxy-D-manno-octulosonyl-lipid IV(A) + CMP (R04658, EC 2.4.99.12). Catalysed by 3-deoxy-D-manno-octulosonic-acid transferase: waaA (HH_0640).
Step 8: 3-Deoxy-D-manno-octulosonyl-lipid IV(A) <=> KDO2-lipid IVA. 3-Deoxy-D-manno-octulosonyl-lipid IV(A) + CMP-3-deoxy-D-manno-octulosonate <=> KDO2-lipid IVA + CMP (R05074, EC 2.4.99.13). Catalysed by 3-deoxy-D-manno-octulosonic-acid transferase: waaA.
Step 9: KDO2-lipid IVA <=> Lauroyl-KDO2-lipid IV(A). Dodecanoyl-[acyl-carrier protein] + KDO2-lipid IVA <=> Lauroyl-KDO2-lipid IV(A) + Acyl-carrier protein (R05146, EC 2.3.1.241). Catalysed by Kdo2-lipid IVA lauroyltransferase/acyltransferase: HH_0982.
Step 10: Lauroyl-KDO2-lipid IV(A) <=> KDO2-lipid A. Reaction R05075. No gene is listed for this step.

[Riboflavin biosynthesis, plants and bacteria, GTP => riboflavin/FMN/FAD (module M00125, partly present)]
Step 1: GTP <=> 2,5-Diamino-6-(5-phospho-D-ribosylamino)pyrimidin-4(3H)-one. GTP + 4 H2O <=> Formate + 2,5-Diamino-6-(5-phospho-D-ribosylamino)pyrimidin-4(3H)-one + 2 Orthophosphate (R00425, EC 3.5.4.25). Catalysed by GTP cyclohydrolase II: ribA (HH_0044); 3,4-dihydroxy 2-butanone 4-phosphate synthase / GTP cyclohydrolase II: HH_0208.
Step 2: 2,5-Diamino-6-(5-phospho-D-ribosylamino)pyrimidin-4(3H)-one <=> 5-Amino-6-(5'-phosphoribosylamino)uracil. 2,5-Diamino-6-(5-phospho-D-ribosylamino)pyrimidin-4(3H)-one + H2O <=> 5-Amino-6-(5'-phosphoribosylamino)uracil + Ammonia (R03459, EC 3.5.4.26). Catalysed by diaminohydroxyphosphoribosylaminopyrimidine deaminase / 5-amino-6-(5-phosphoribosylamino)uracil reductase: ribD (HH_0838).
Step 3: 5-Amino-6-(5'-phosphoribosylamino)uracil <=> 5-Amino-6-(5'-phospho-D-ribitylamino)uracil. 5-Amino-6-(5'-phospho-D-ribitylamino)uracil + NADP+ <=> 5-Amino-6-(5'-phosphoribosylamino)uracil + NADPH + H+ (R03458, EC 1.1.1.193). Catalysed by diaminohydroxyphosphoribosylaminopyrimidine deaminase / 5-amino-6-(5-phosphoribosylamino)uracil reductase: ribD.
Step 4: 5-Amino-6-(5'-phospho-D-ribitylamino)uracil <=> 5-Amino-6-(1-D-ribitylamino)uracil. Reaction R07280. No gene is listed for this step.
Step 5: New starting compound: D-Ribulose 5-phosphate <=> L-3,4-Dihydroxybutan-2-one 4-phosphate. D-Ribulose 5-phosphate <=> L-3,4-Dihydroxybutan-2-one 4-phosphate + Formate (R07281, EC 4.1.99.12). Catalysed by 3,4-dihydroxy 2-butanone 4-phosphate synthase / GTP cyclohydrolase II: HH_0208.
Step 6: 5-Amino-6-(1-D-ribitylamino)uracil + L-3,4-Dihydroxybutan-2-one 4-phosphate <=> 6,7-Dimethyl-8-(D-ribityl)lumazine. 5-Amino-6-(1-D-ribitylamino)uracil + L-3,4-Dihydroxybutan-2-one 4-phosphate <=> 6,7-Dimethyl-8-(D-ribityl)lumazine + 2 H2O + Orthophosphate (R04457, EC 2.5.1.78). Catalysed by 6,7-dimethyl-8-ribityllumazine synthase: ribH (HH_0038).
Step 7: 6,7-Dimethyl-8-(D-ribityl)lumazine <=> Riboflavin. 2 6,7-Dimethyl-8-(D-ribityl)lumazine <=> Riboflavin + 5-Amino-6-(1-D-ribitylamino)uracil (R00066, EC 2.5.1.9). Catalysed by riboflavin synthase: ribC (HH_1321).
Step 8: Riboflavin <=> FMN. ATP + Riboflavin <=> ADP + FMN (R00549, EC 2.7.1.26). Catalysed by riboflavin kinase / FMN adenylyltransferase: ribF (HH_0518).
Step 9: FMN <=> FAD. ATP + FMN <=> Diphosphate + FAD (R00161, EC 2.7.7.2). Catalysed by riboflavin kinase / FMN adenylyltransferase: ribF.

[Methionine biosynthesis, aspartate => homoserine => methionine (module M00017, partly present)]
Step 1: L-Aspartate <=> 4-Phospho-L-aspartate. Reaction R00480 (lysC), as in step 1 of module M00016.
Step 2: 4-Phospho-L-aspartate <=> L-Aspartate 4-semialdehyde. Reaction R02291 (asd), as in step 2 of module M00016.
Step 3: L-Aspartate 4-semialdehyde <=> L-Homoserine. Reaction R01773 (hom), as in step 3 of module M00018. Alternatively: Reaction R01775 (hom), as in step 3 of module M00018.
Step 4: L-Homoserine <=> O-Succinyl-L-homoserine. Succinyl-CoA + L-Homoserine <=> CoA + O-Succinyl-L-homoserine (R01777, EC 2.3.1.46). Catalysed by homoserine O-succinyltransferase/O-acetyltransferase: metA (HH_0637).
Step 5: O-Succinyl-L-homoserine <=> L-Cystathionine. Reaction R03260. No gene is listed for this step.
Step 6: From the product of step 3: L-Homoserine <=> O-Phospho-L-homoserine. Reaction R01771 (thrB), as in step 4 of module M00018.
Step 7: O-Phospho-L-homoserine <=> L-Cystathionine. Reaction R13363. No gene is listed for this step.
Step 8: L-Cystathionine <=> L-Homocysteine. L-Cystathionine + H2O <=> L-Homocysteine + Ammonia + Pyruvate (R01286, EC 4.4.1.13). Catalysed by cysteine-S-conjugate beta-lyase: metB (HH_0062).
Step 9: L-Homocysteine <=> L-Methionine. 5-Methyltetrahydropteroyltri-L-glutamate + L-Homocysteine <=> Tetrahydropteroyltri-L-glutamate + L-Methionine (R04405, EC 2.1.1.14). Catalysed by 5-methyltetrahydropteroyltriglutamate--homocysteine methyltransferase: metE (HH_0852).

[C5 isoprenoid biosynthesis, non-mevalonate pathway (module M00096, partly present)]
Step 1: D-Glyceraldehyde 3-phosphate + Pyruvate <=> 1-Deoxy-D-xylulose 5-phosphate. Pyruvate + D-Glyceraldehyde 3-phosphate <=> 1-Deoxy-D-xylulose 5-phosphate + CO2 (R05636, EC 2.2.1.7). Catalysed by 1-deoxy-D-xylulose-5-phosphate synthase: dxs (HH_0608).
Step 2: 1-Deoxy-D-xylulose 5-phosphate <=> 2-C-Methyl-D-erythritol 4-phosphate. 2-C-Methyl-D-erythritol 4-phosphate + NADP+ <=> 1-Deoxy-D-xylulose 5-phosphate + NADPH + H+ (R05688, EC 1.1.1.267). Catalysed by 1-deoxy-D-xylulose-5-phosphate reductoisomerase: dxr (HH_0524).
Step 3: 2-C-Methyl-D-erythritol 4-phosphate <=> 4-(Cytidine 5'-diphospho)-2-C-methyl-D-erythritol. 2-C-Methyl-D-erythritol 4-phosphate + CTP <=> 4-(Cytidine 5'-diphospho)-2-C-methyl-D-erythritol + Diphosphate (R05633, EC 2.7.7.60). Catalysed by 2-C-methyl-D-erythritol 4-phosphate cytidylyltransferase / 2-C-methyl-D-erythritol 2,4-cyclodiphosphate synthase: HH_1582.
Step 4: 4-(Cytidine 5'-diphospho)-2-C-methyl-D-erythritol <=> 2-Phospho-4-(cytidine 5'-diphospho)-2-C-methyl-D-erythritol. 4-(Cytidine 5'-diphospho)-2-C-methyl-D-erythritol + ATP <=> 2-Phospho-4-(cytidine 5'-diphospho)-2-C-methyl-D-erythritol + ADP (R05634, EC 2.7.1.148). Catalysed by 4-diphosphocytidyl-2-C-methyl-D-erythritol kinase: HH_0122.
Step 5: 2-Phospho-4-(cytidine 5'-diphospho)-2-C-methyl-D-erythritol <=> 2-C-Methyl-D-erythritol 2,4-cyclodiphosphate. 2-Phospho-4-(cytidine 5'-diphospho)-2-C-methyl-D-erythritol <=> 2-C-Methyl-D-erythritol 2,4-cyclodiphosphate + CMP (R05637, EC 4.6.1.12). Catalysed by 2-C-methyl-D-erythritol 4-phosphate cytidylyltransferase / 2-C-methyl-D-erythritol 2,4-cyclodiphosphate synthase: HH_1582.
Step 6: 2-C-Methyl-D-erythritol 2,4-cyclodiphosphate <=> 1-Hydroxy-2-methyl-2-butenyl 4-diphosphate. 2-C-Methyl-D-erythritol 2,4-cyclodiphosphate + 2 Reduced ferredoxin <=> 1-Hydroxy-2-methyl-2-butenyl 4-diphosphate + H2O + 2 Oxidized ferredoxin (R08689, EC 1.17.7.1). Catalysed by (E)-4-hydroxy-3-methylbut-2-enyl-diphosphate synthase: gcpE (HH_0807). Alternatively: 1-Hydroxy-2-methyl-2-butenyl 4-diphosphate + H2O + Oxidized flavodoxin <=> 2-C-Methyl-D-erythritol 2,4-cyclodiphosphate + Reduced flavodoxin (R10859, EC 1.17.7.3). Catalysed by (E)-4-hydroxy-3-methylbut-2-enyl-diphosphate synthase: gcpE.
Step 7: 1-Hydroxy-2-methyl-2-butenyl 4-diphosphate <=> Isopentenyl diphosphate. 1-Hydroxy-2-methyl-2-butenyl 4-diphosphate + 2 Reduced ferredoxin + 2 H+ <=> Isopentenyl diphosphate + 2 Oxidized ferredoxin + H2O (R05884, EC 1.17.7.4). Catalysed by 4-hydroxy-3-methylbut-2-en-1-yl diphosphate reductase: lytB (HH_0138).
Step 8: Isopentenyl diphosphate <=> Dimethylallyl diphosphate. Reaction R01123. No gene is listed for this step.

[Methylcitrate cycle (module M00982, partly present)]
Step 1: Oxaloacetate + Propanoyl-CoA <=> 2-Methylcitrate. 2-Methylcitrate + CoA <=> Propanoyl-CoA + Oxaloacetate + H2O (R00931, EC 2.3.3.5). Catalysed by 2-methylcitrate synthase: prpC.
Step 2: 2-Methylcitrate <=> 2-Methyl-trans-aconitate. Reaction R11263. No gene is listed for this step.
Step 3: 2-Methyl-trans-aconitate <=> (Z)-But-2-ene-1,2,3-tricarboxylate. Reaction R11264. No gene is listed for this step.
  Alternative to steps 2-3: 2-Methylcitrate <=> (Z)-But-2-ene-1,2,3-tricarboxylate. 2-Methylcitrate <=> (Z)-But-2-ene-1,2,3-tricarboxylate + H2O (R04424, EC 4.2.1.79). Catalysed by 2-methylcitrate dehydratase: prpD (HH_0399).
Step 4: (Z)-But-2-ene-1,2,3-tricarboxylate <=> (2S,3R)-3-Hydroxybutane-1,2,3-tricarboxylate. (2S,3R)-3-Hydroxybutane-1,2,3-tricarboxylate <=> (Z)-But-2-ene-1,2,3-tricarboxylate + H2O (R04425, EC 4.2.1.99). Catalysed by aconitate hydratase 2 / 2-methylisocitrate dehydratase: acnB.
Step 5: (2S,3R)-3-Hydroxybutane-1,2,3-tricarboxylate <=> Succinate. (2S,3R)-3-Hydroxybutane-1,2,3-tricarboxylate <=> Pyruvate + Succinate (R00409, EC 4.1.3.30). Catalysed by methylisocitrate lyase: prpB (HH_0397).
Step 6: Succinate <=> Fumarate. Reaction R02164 (frdA, HH_1813, frdB, frdC), as in step 8 of module M00009.
Step 7: Fumarate <=> (S)-Malate. Reaction R01082 (ttdA, ttdB), as in step 9 of module M00009.
Step 8: (S)-Malate <=> Oxaloacetate. Reaction R00342 (mdh), as in step 2 of module M00168. Alternatively: Reaction R00361 (HH_1720), as in step 10 of module M00009.

[Gluconeogenesis, oxaloacetate => fructose-6P (module M00003, partly present)]
Step 1: Oxaloacetate <=> Phosphoenolpyruvate. Reaction R00431 or R00726 or R00341. No gene is listed for this step.
Step 2: Phosphoenolpyruvate <=> 2-Phospho-D-glycerate. 2-Phospho-D-glycerate <=> Phosphoenolpyruvate + H2O (R00658, EC 4.2.1.11). Catalysed by enolase 1/2/3: eno (HH_0631).
Step 3: 2-Phospho-D-glycerate <=> 3-Phospho-D-glycerate (R01518, EC 5.4.2.12). Catalysed by 2,3-bisphosphoglycerate-independent phosphoglycerate mutase: pgm (HH_1169).
Step 4: 3-Phospho-D-glycerate <=> 3-Phospho-D-glyceroyl phosphate. Reaction R01512 (pgk), as in step 2 of module M00165.
Step 5: 3-Phospho-D-glyceroyl phosphate <=> D-Glyceraldehyde 3-phosphate. Reaction R01061 (gap_2, gap_1), as in step 3 of module M00165.
Step 6: D-Glyceraldehyde 3-phosphate <=> Glycerone phosphate. Reaction R01015 (tpi), as in step 4 of module M00165.
Step 7: Glycerone phosphate + D-Glyceraldehyde 3-phosphate <=> D-Fructose 1,6-bisphosphate. Reaction R01068 (fba), as in step 5 of module M00165.
Step 8: D-Fructose 1,6-bisphosphate <=> D-Fructose 6-phosphate. Reaction R00762 (fbp), as in step 6 of module M00165.

[Pentose phosphate pathway (Pentose phosphate cycle) (module M00004, partly present)]
Step 1: beta-D-Glucose 6-phosphate <=> D-Glucono-1,5-lactone 6-phosphate. Reaction R02736 or R10907. No gene is listed for this step.
Step 2: D-Glucono-1,5-lactone 6-phosphate <=> 6-Phospho-D-gluconate. Reaction R02035. No gene is listed for this step.
Step 3: 6-Phospho-D-gluconate <=> D-Ribulose 5-phosphate. Reaction R01528 or R10221. No gene is listed for this step.
Step 4: D-Ribulose 5-phosphate <=> D-Xylulose 5-phosphate. Reaction R01529 (rpe), as in step 4 of module M00007.
Step 5: From the product of step 3: D-Ribulose 5-phosphate <=> D-Ribose 5-phosphate. Reaction R01056 (rpiB), as in step 5 of module M00007.
Step 6: D-Ribose 5-phosphate + D-Xylulose 5-phosphate <=> Sedoheptulose 7-phosphate + D-Glyceraldehyde 3-phosphate. Reaction R01641 (tktA), as in step 3 of module M00007.
Step 7: Sedoheptulose 7-phosphate + D-Glyceraldehyde 3-phosphate <=> D-Erythrose 4-phosphate + D-Fructose 6-phosphate. Reaction R08575 (tal), as in step 2 of module M00007.
Step 8: D-Erythrose 4-phosphate + D-Xylulose 5-phosphate <=> D-Fructose 6-phosphate + D-Glyceraldehyde 3-phosphate. Reaction R01067 (tktA), as in step 1 of module M00007.
Step 9: D-Fructose 6-phosphate <=> alpha-D-Glucose 6-phosphate. alpha-D-Glucose 6-phosphate <=> D-Fructose 6-phosphate (R13199, EC 5.3.1.9). Catalysed by glucose-6-phosphate isomerase: pgi (HH_0491).
Step 10: alpha-D-Glucose 6-phosphate <=> beta-D-Glucose 6-phosphate (R02739, EC 5.3.1.9). Catalysed by glucose-6-phosphate isomerase: pgi.

[De novo pyrimidine biosynthesis, glutamine (+ PRPP) => UMP (module M00051, partly present)]
Step 1: L-Glutamine <=> Carbamoyl phosphate. 2 ATP + L-Glutamine + HCO3- + H2O <=> 2 ADP + Orthophosphate + L-Glutamate + Carbamoyl phosphate (R00575, EC 6.3.5.5). Catalysed by carbamoyl-phosphate synthase large subunit: carB (HH_1688); carbamoyl-phosphate synthase small subunit: carA (HH_0888).
Step 2: Carbamoyl phosphate <=> N-Carbamoyl-L-aspartate. Carbamoyl phosphate + L-Aspartate <=> Orthophosphate + N-Carbamoyl-L-aspartate (R01397, EC 2.1.3.2). Catalysed by aspartate carbamoyltransferase catalytic subunit: pyrB (HH_0521).
Step 3: N-Carbamoyl-L-aspartate <=> (S)-Dihydroorotate. (S)-Dihydroorotate + H2O <=> N-Carbamoyl-L-aspartate (R01993, EC 3.5.2.3). Catalysed by dihydroorotase: pyrC_2 (HH_0614), pyrC_1 (HH_1766).
Step 4: (S)-Dihydroorotate <=> Orotate. (S)-Dihydroorotate + Quinone <=> Orotate + Hydroquinone (R01868, EC 1.3.5.2). Catalysed by dihydroorotate dehydrogenase: pyrD (HH_1624).
Step 5: Orotate + 5-Phospho-alpha-D-ribose 1-diphosphate <=> Orotidine 5'-phosphate. Orotidine 5'-phosphate + Diphosphate <=> Orotate + 5-Phospho-alpha-D-ribose 1-diphosphate (R01870, EC 2.4.2.10). Catalysed by orotate phosphoribosyltransferase: pyrE (HH_1355).
Step 6: Orotidine 5'-phosphate <=> UMP. Orotidine 5'-phosphate <=> UMP + CO2 (R00965, EC 4.1.1.23). Catalysed by orotidine-5'-phosphate decarboxylase: pyrF (HH_0036).

[Pantothenate biosynthesis, valine/L-aspartate => pantothenate (module M00119, partly present)]
Step 1: L-Valine <=> 3-Methyl-2-oxobutanoic acid. Reaction R01214 (ilvE), as in step 5 of module M00019.
Step 2: 3-Methyl-2-oxobutanoic acid <=> 2-Dehydropantoate. 5,10-Methylenetetrahydrofolate + 3-Methyl-2-oxobutanoic acid + H2O <=> Tetrahydrofolate + 2-Dehydropantoate (R01226, EC 2.1.2.11). Catalysed by 3-methyl-2-oxobutanoate hydroxymethyltransferase: panB (HH_0507).
Step 3: 2-Dehydropantoate <=> (R)-Pantoate. Reaction R02472. No gene is listed for this step.
Step 4: New starting compound: L-Aspartate <=> beta-Alanine. L-Aspartate <=> beta-Alanine + CO2 (R00489, EC 4.1.1.11). Catalysed by aspartate 1-decarboxylase: panD (HH_0331).
Step 5: (R)-Pantoate + beta-Alanine <=> Pantothenate. ATP + (R)-Pantoate + beta-Alanine <=> AMP + Diphosphate + Pantothenate (R02473, EC 6.3.2.1). Catalysed by pantoate--beta-alanine ligase: panC (HH_0035).

[Adenine ribonucleotide degradation, AMP => Urate (module M00958, partly present)]
Step 1: AMP <=> IMP. Reaction R00181. No gene is listed for this step.
Step 2: IMP <=> Inosine. IMP + H2O <=> Inosine + Orthophosphate (R01126, EC 3.1.3.5). Catalysed by 5'/3'-nucleotidase: surE (HH_0335).
Step 3: From the substrate of step 1: AMP <=> Adenosine. AMP + H2O <=> Adenosine + Orthophosphate (R00183, EC 3.1.3.5). Catalysed by 5'/3'-nucleotidase: surE.
Step 4: Adenosine <=> Inosine. Adenosine + H2O <=> Inosine + Ammonia (R01560, EC 3.5.4.4). Catalysed by purine-nucleoside/S-methyl-5'-thioadenosine phosphorylase / adenosine deaminase: HH_0214.
Step 5: Inosine <=> Hypoxanthine. Inosine + Orthophosphate <=> Hypoxanthine + alpha-D-Ribose 1-phosphate (R01863, EC 2.4.2.1). Catalysed by purine-nucleoside/S-methyl-5'-thioadenosine phosphorylase / adenosine deaminase: HH_0214.
Step 6: Hypoxanthine <=> Xanthine. Reaction R01768 or R01769. No gene is listed for this step.
Step 7: Xanthine <=> Urate. Reaction R02103 or R02107. No gene is listed for this step.

[UDP-ManNAc3NAcA biosynthesis, UDP-GlcNAc => UDP-ManNAc3NAcA (module M01035, partly present)]
Step 1: UDP-N-acetyl-alpha-D-glucosamine <=> UDP-N-acetyl-2-amino-2-deoxy-D-glucuronate. UDP-N-acetyl-alpha-D-glucosamine + 2 NAD+ + H2O <=> UDP-N-acetyl-2-amino-2-deoxy-D-glucuronate + 2 NADH + 2 H+ (R00421, EC 1.1.1.136). Catalysed by UDP-N-acetyl-D-glucosamine/UDP-N-acetyl-D-galactosamine dehydrogenase: HH_1660.
Step 2: UDP-N-acetyl-2-amino-2-deoxy-D-glucuronate <=> UDP-2-acetamido-2-deoxy-alpha-D-ribo-hex-3-uluronate. UDP-N-acetyl-2-amino-2-deoxy-D-glucuronate + NAD+ <=> UDP-2-acetamido-2-deoxy-alpha-D-ribo-hex-3-uluronate + NADH + H+ (R10140, EC 1.1.1.335). Catalysed by UDP-N-acetyl-2-amino-2-deoxyglucuronate dehydrogenase: wbpB (HH_1662).
Step 3: UDP-2-acetamido-2-deoxy-alpha-D-ribo-hex-3-uluronate <=> UDP-2-acetamido-3-amino-2,3-dideoxy-alpha-D-glucuronate. UDP-2-acetamido-2-deoxy-alpha-D-ribo-hex-3-uluronate + L-Glutamate <=> UDP-2-acetamido-3-amino-2,3-dideoxy-alpha-D-glucuronate + 2-Oxoglutarate (R10141, EC 2.6.1.98). Catalysed by UDP-2-acetamido-2-deoxy-ribo-hexuluronate aminotransferase: wlaK (HH_0627).
Step 4: UDP-2-acetamido-3-amino-2,3-dideoxy-alpha-D-glucuronate <=> UDP-2,3-diacetamido-2,3-dideoxy-alpha-D-glucuronate. Acetyl-CoA + UDP-2-acetamido-3-amino-2,3-dideoxy-alpha-D-glucuronate <=> CoA + UDP-2,3-diacetamido-2,3-dideoxy-alpha-D-glucuronate (R10100, EC 2.3.1.201). Catalysed by UDP-2-acetamido-3-amino-2,3-dideoxy-glucuronate N-acetyltransferase: HH_1661.
Step 5: UDP-2,3-diacetamido-2,3-dideoxy-alpha-D-glucuronate <=> UDP-2,3-diacetamido-2,3-dideoxy-alpha-D-mannuronate. Reaction R09600. No gene is listed for this step.

[CMP-Pse5Ac7Ac biosynthesis, UDP-GlcNAc => CMP-Pse5Ac7Ac (module M01007, partly present)]
Step 1: UDP-N-acetyl-alpha-D-glucosamine <=> UDP-2-acetamido-2,6-dideoxy-beta-L-arabino-hexos-4-ulose. UDP-N-acetyl-alpha-D-glucosamine <=> UDP-2-acetamido-2,6-dideoxy-beta-L-arabino-hexos-4-ulose + H2O (R09697, EC 4.2.1.115). Catalysed by UDP-N-acetylglucosamine 4,6-dehydratase: flmA (HH_1333).
Step 2: UDP-2-acetamido-2,6-dideoxy-beta-L-arabino-hexos-4-ulose <=> UDP-4-amino-4,6-dideoxy-N-acetyl-beta-L-altrosamine. UDP-4-amino-4,6-dideoxy-N-acetyl-beta-L-altrosamine + 2-Oxoglutarate <=> UDP-2-acetamido-2,6-dideoxy-beta-L-arabino-hexos-4-ulose + L-Glutamate (R09825, EC 2.6.1.92). Catalysed by UDP-4-amino-4,6-dideoxy-L-N-acetyl-beta-L-altrosamine transaminase: HH_0197.
Step 3: UDP-4-amino-4,6-dideoxy-N-acetyl-beta-L-altrosamine <=> UDP-2,4-bis(acetamido)-2,4,6-trideoxy-beta-L-altropyranose. Reaction R09842. No gene is listed for this step.
Step 4: UDP-2,4-bis(acetamido)-2,4,6-trideoxy-beta-L-altropyranose <=> 2,4-Bis(acetamido)-2,4,6-trideoxy-beta-L-altropyranose. Reaction R09834. No gene is listed for this step.
Step 5: 2,4-Bis(acetamido)-2,4,6-trideoxy-beta-L-altropyranose <=> Pseudaminic acid. 2,4-Bis(acetamido)-2,4,6-trideoxy-beta-L-altropyranose + Phosphoenolpyruvate + H2O <=> Pseudaminic acid + Orthophosphate (R09841, EC 2.5.1.97). Catalysed by pseudaminic acid synthase: HH_0908.
Step 6: Pseudaminic acid <=> CMP-pseudaminic acid. Pseudaminic acid + CTP <=> CMP-pseudaminic acid + Diphosphate (R09843, EC 2.7.7.81). Catalysed by pseudaminic acid cytidylyltransferase: neuA (HH_0900).

[Tyrosine biosynthesis, chorismate => HPP => tyrosine (module M00025, partly present)]
Step 1: Chorismate <=> Prephenate (R01715, EC 5.4.99.5). Catalysed by chorismate mutase / prephenate dehydratase: pheA (HH_1508).
Step 2: Prephenate <=> 3-(4-Hydroxyphenyl)pyruvate. Prephenate + NAD+ <=> 3-(4-Hydroxyphenyl)pyruvate + CO2 + NADH + H+ (R01728, EC 1.3.1.12). Catalysed by prephenate dehydrogenase: tyrA (HH_0993).
Step 3: 3-(4-Hydroxyphenyl)pyruvate <=> L-Tyrosine. L-Tyrosine + 2-Oxoglutarate <=> 3-(4-Hydroxyphenyl)pyruvate + L-Glutamate (R00734, EC 2.6.1.1, 2.6.1.9). Catalysed by aspartate aminotransferase: HH_1671; histidinol-phosphate aminotransferase: hisC.

[C1-unit interconversion, prokaryotes (module M00140, partly present)]
Step 1: Tetrahydrofolate <=> 5,10-Methylenetetrahydrofolate. 5,10-Methylenetetrahydrofolate + Glycine + H2O <=> Tetrahydrofolate + L-Serine (R00945, EC 2.1.2.1). Catalysed by glycine hydroxymethyltransferase: glyA (HH_1665).
Step 2: 5,10-Methylenetetrahydrofolate <=> 5,10-Methenyltetrahydrofolate. 5,10-Methylenetetrahydrofolate + NADP+ <=> 5,10-Methenyltetrahydrofolate + NADPH (R01220, EC 1.5.1.5). Catalysed by methylenetetrahydrofolate dehydrogenase (NADP+) / methenyltetrahydrofolate cyclohydrolase: folD (HH_1366).
Step 3: 5,10-Methenyltetrahydrofolate <=> 10-Formyltetrahydrofolate. 5,10-Methenyltetrahydrofolate + H2O <=> 10-Formyltetrahydrofolate + H+ (R01655, EC 3.5.4.9). Catalysed by methylenetetrahydrofolate dehydrogenase (NADP+) / methenyltetrahydrofolate cyclohydrolase: folD.
Step 4: 10-Formyltetrahydrofolate <=> Tetrahydrofolate. Reaction R00943. No gene is listed for this step.

[Isoleucine biosynthesis, pyruvate => 2-oxobutanoate (module M00535, partly present)]
Step 1: Pyruvate <=> (R)-2-Methylmalate. Reaction R07399. No gene is listed for this step.
